Cardiolipin Biosynthesis CL(i-12:0/i-12:0/a-13:0/a-13:0)[rac] (SMP0376025)

Organism: Homo sapiens
Category: Metabolite Pathway / Metabolic

Description:
Cardiolipin (CL) is an important component of the inner mitochondrial membrane where it constitutes about 20% of the total lipid composition. It is essential for the optimal function of numerous enzymes that are involved in mitochondrial energy metabolism (Wikipedia). Cardiolipin biosynthesis occurs mainly in the mitochondria, but there also exists an alternative synthesis route for CDP-diacylglycerol that takes place in the endoplasmic reticulum. This second route may supplement this pathway. All membrane-localized enzymes are coloured dark green in the image. First, dihydroxyacetone phosphate (or glycerone phosphate) from glycolysis is used by the cytosolic enzyme glycerol-3-phosphate dehydrogenase [NAD(+)] to synthesize sn-glycerol 3-phosphate. Second, the mitochondrial outer membrane enzyme glycerol-3-phosphate acyltransferase esterifies an acyl-group to the sn-1 position of sn-glycerol 3-phosphate to form 1-acyl-sn-glycerol 3-phosphate (lysophosphatidic acid or LPA). Third, the enzyme 1-acyl-sn-glycerol-3-phosphate acyltransferase converts LPA into phosphatidic acid (PA or 1,2-diacyl-sn-glycerol 3-phosphate) by esterifying an acyl-group to the sn-2 position of the glycerol backbone. PA is then transferred to the inner mitochondrial membrane to continue cardiolipin synthesis. Fourth, magnesium-dependent phosphatidate cytidylyltransferase catalyzes the conversion of PA into CDP-diacylglycerol. Fifth, CDP-diacylglycerol--glycerol-3-phosphate 3-phosphatidyltransferase synthesizes phosphatidylglycerophosphate (PGP). Sixth, phosphatidylglycerophosphatase and protein-tyrosine phosphatase dephosphorylates PGP to form phosphatidylglycerol (PG). Last, cardiolipin synthase catalyzes the synthesis of cardiolipin by transferring a phosphatidyl group from a second CDP-diacylglycerol to PG. It requires a divalent metal cation cofactor.

Proteins:
Glycerol-3-phosphate dehydrogenase [NAD(+)], cytoplasmic (GPD1, P21695); 1-Acyl-sn-glycerol-3-phosphate acyltransferase epsilon (AGPAT5, Q9NUQ2); Phosphatidate cytidylyltransferase 2 (CDS2, O95674); CDP-diacylglycerol--glycerol-3-phosphate 3-phosphatidyltransferase, mitochondrial (PGS1, Q32NB8); Phosphatidylglycerophosphatase and protein-tyrosine phosphatase 1 (PTPMT1, Q8WUK0); Cardiolipin synthase (CRLS1, Q9UJA2); Glycerol-3-phosphate acyltransferase

Genes in the diagram:
GPAM

Metabolites:
CDP-DG(a-13:0/a-13:0); CDP-DG(i-12:0/i-12:0); Coenzyme A; Cytidine monophosphate; Cytidine triphosphate; Dihydroxyacetone phosphate; Glycerol 3-phosphate; Hydrogen Ion; Isododecanoyl-CoA; LysoPA(i-12:0/0:0); NAD; NADH; PA(i-12:0/i-12:0); PG(16:0/16:0); PGP(i-12:0/i-12:0); Phosphate; Pyrophosphate; Water

Reactions among these elements:
1. Dihydroxyacetone phosphate + NADH => Glycerol 3-phosphate + NAD; enzyme: Glycerol-3-phosphate dehydrogenase [NAD(+)], cytoplasmic (GPD1)
2. Isododecanoyl-CoA + Glycerol 3-phosphate => Coenzyme A + LysoPA(i-12:0/0:0); enzyme: Glycerol-3-phosphate acyltransferase (GPAM)
3. LysoPA(i-12:0/0:0) + Isododecanoyl-CoA => PA(i-12:0/i-12:0) + Coenzyme A; enzyme: 1-Acyl-sn-glycerol-3-phosphate acyltransferase epsilon (AGPAT5)
4. Cytidine triphosphate + PA(i-12:0/i-12:0) => Pyrophosphate + CDP-DG(i-12:0/i-12:0); enzyme: Phosphatidate cytidylyltransferase 2 (CDS2)
5. CDP-DG(i-12:0/i-12:0) + Glycerol 3-phosphate => PGP(i-12:0/i-12:0) + Cytidine monophosphate; enzyme: CDP-diacylglycerol--glycerol-3-phosphate 3-phosphatidyltransferase, mitochondrial (PGS1)

References:
PMID 16678169, PMID 21173190, PMID 22409430, PMID 16460752, PMID 24549054, PMID 7772607, PMID 14702039, PMID 17974005